One subsystem of sve_target_model_sco (kaist-sbml/gem), a genome-scale metabolic model of an organism or community that the file does not name: 10 reactions and 9 genes.

reaction | equation | compartment | EC | gene rule | PMID
murein D,D-carboxypeptidase (murein5p3p) | H2O + two linked disacharide pentapeptide and tripeptide murein units (uncrosslinked, middle of chain) -> two linked disacharide tetrapeptide and tripeptide murein units (uncrosslinked, middle of chain) + D-Alanine | cytoplasm | - | SVEN_RS16130 or SVEN_RS02025 or SVEN_RS22435 | -
murein polymerizing transglycosylase | 2 Undecaprenyl-diphospho-N-acetylmuramoyl-(N-acetylglucosamine)-L-ala-D-glu-meso-2,6-diaminopimeloyl-D-ala-D-ala -> 2 Undecaprenyl diphosphate + two linked disacharide pentapeptide murein units (uncrosslinked, middle of chain) + 2 H+ | cytoplasm | - | SVEN_RS17945 or SVEN_RS24780 or SVEN_RS07470 or SVEN_RS10815 or SVEN_RS18140 | -
murein crosslinking transpeptidase 1A:(A2pm->D-ala) | two linked disacharide pentapeptide murein units (uncrosslinked, middle of chain) -> two disacharide linked murein units, pentapeptide crosslinked tetrapeptide (A2pm->D-ala) (middle of chain) + D-Alanine | cytoplasm | - | SVEN_RS17945 or SVEN_RS24780 or SVEN_RS07470 or SVEN_RS11745 | -
murein D,D-carboxypeptidase (murein5px4p) | two disacharide linked murein units, pentapeptide crosslinked tetrapeptide (A2pm->D-ala) (middle of chain) + H2O -> two disacharide linked murein units, tetrapeptide corsslinked tetrapeptide (A2pm->D-ala) (middle of chain) + D-Alanine | cytoplasm | - | SVEN_RS16130 or SVEN_RS02025 or SVEN_RS22435 | -
murein crosslinking transpeptidase 1B:(A2pm->A2pm) | two linked disacharide pentapeptide murein units (uncrosslinked, middle of chain) -> D-Alanyl-D-alanine + two disacharide linked murein units, pentapeptide corsslinked tripeptide (A2pm->A2pm) (middle of chain) | cytoplasm | - | SVEN_RS17945 or SVEN_RS24780 or SVEN_RS07470 | -
murein D,D-carboxypeptidase (murein5p5p) | H2O + two linked disacharide pentapeptide murein units (uncrosslinked, middle of chain) -> two linked disacharide pentapeptide and tetrapeptide murein units (uncrosslinked, middle of chain) + D-Alanine | cytoplasm | - | SVEN_RS16130 or SVEN_RS02025 or SVEN_RS22435 | -
murein D,D-carboxypeptidase (murein5p4p) | H2O + two linked disacharide pentapeptide and tetrapeptide murein units (uncrosslinked, middle of chain) -> two linked disacharide tetrapeptide murein units (uncrosslinked, middle of chain) + D-Alanine | cytoplasm | - | SVEN_RS16130 or SVEN_RS02025 or SVEN_RS22435 | -
murein polymerizing transglycosylase 2 (three linked units) | Undecaprenyl-diphospho-N-acetylmuramoyl-(N-acetylglucosamine)-L-ala-D-glu-meso-2,6-diaminopimeloyl-D-ala-D-ala + two linked disacharide pentapeptide murein units (uncrosslinked, middle of chain) -> Undecaprenyl diphosphate + H+ + three linked disacharide pentapeptide murein units (uncrosslinked, middle of chain) | cytoplasm | - | SVEN_RS17945 or SVEN_RS24780 or SVEN_RS07470 or SVEN_RS10815 or SVEN_RS18140 | -
murein crosslinking transpeptidase 1A:(A2pm->D-ala) | three linked disacharide pentapeptide murein units (uncrosslinked, middle of chain) -> three disacharide linked murein units (pentapeptide crosslinked tetrapeptide (A2pm->D-ala) tetrapeptide corsslinked tetrapeptide (A2pm->D-ala)) (middle of chain) + 2 D-Alanine | cytoplasm | - | SVEN_RS17945 or SVEN_RS24780 or SVEN_RS07470 or SVEN_RS11745 | -
murein D,D-carboxypeptidase (murein5px4px4p) | three disacharide linked murein units (pentapeptide crosslinked tetrapeptide (A2pm->D-ala) tetrapeptide corsslinked tetrapeptide (A2pm->D-ala)) (middle of chain) + H2O -> D-Alanine + three disacharide linked murein units (tetrapeptide crosslinked tetrapeptide (A2pm->D-ala) & tetrapeptide corsslinked tetrapeptide (A2pm->D-ala)) (middle of chain) | cytoplasm | - | SVEN_RS16130 or SVEN_RS02025 or SVEN_RS22435 | -

Genes: SVEN_RS17945, SVEN_RS24780, SVEN_RS07470, SVEN_RS11745, SVEN_RS16130, SVEN_RS02025, SVEN_RS22435, SVEN_RS10815, SVEN_RS18140

Subsystem: Murein Biosynthesis